Glyoxylate and dicarboxylate metabolism in an organism or community that the file does not name
Subsystem of Mergem of Model Exported from COBRA Toolbox translated to bigg (mergem v1.1.0) (felipeg210303/GEMcompare), a genome-scale metabolic model of an organism or community that the file does not name. It holds 3 reactions.
The model file names no subsystems; reactions are grouped by the subsystem or pathway that their identifiers have in BiGG, VMH, KEGG or MetaCyc, so a group may be only a fragment of its pathway.

1. Tartrate dehydrogenase (R_TARTRDH2), EC 1.1.1.93
   NAD+ + Meso Tartaric acid <-> H+ + NADH + Oxaloglycolate  (cytoplasm)

2. Glycine oxidase (R_GLYO1), EC 1.4.3.19, 1.4.3.3
   Glycine + H2O + O2 -> Glyoxylate + Hydrogen peroxide + Ammonium  (cytoplasm)

3. Glyoxylate oxidase (R_GLXO1)
   Glyoxylate + H2O + NAD+ -> 2 H+ + NADH + Oxalate  (cytoplasm)